Quorum sensing - Acetobacter pasteurianus IFO 3283-01-42C
KEGG pathway apw02024
Organism: Acetobacter pasteurianus IFO 3283-01-42C (Prokaryotes > Bacteria > Alphaproteobacteria > Acetobacter)
Genes are placed on KEGG's reference pathway by orthology. The organism may not use every step.
Class: Cellular Processes > Cellular community - prokaryotes

[Interactions and regulation (reference wiring, genes placed by orthology)]
  Succinate semialdehyde inhibits iclR.

[Genes]
  hfq (APA42C_17480): RNA-binding protein Hfq [K03666]
  APA42C_12230: anthranilate synthase component I [K01657; EC 4.1.3.27]
  APA42C_12220: anthranilate synthase component II [K01658; EC 4.1.3.27]
  APA42C_19150: 2-dehydro-3-deoxyphosphoheptonate aldolase [K01626; EC 2.5.1.54]
  kdpE (APA42C_40540): two component response regulator KdpE [K07667]
  kdpE (APA42C_43140): two component response regulator KdpE [K07667]
  trbL (APA42C_23890): conjugal transfer protein TrbL [K07344]
  trbF (APA42C_23880): conjugal transfer protein TrbF [K20531]
  trbG (APA42C_23870): conjugal transfer protein TrbG [K20532]
  trbI (APA42C_23840): conjugal transfer protein TrbI [K20533]
  APA42C_01860: spermidine/putrescine transporter substrate-binding periplasmic protein [K02055]
  APA42C_22190: transporter substrate-binding periplasmic protein [K02055]
  APA42C_22140: transporter permease protein [K02053]
  APA42C_22150: transporter permease protein [K02054]
  APA42C_22180: transporter permease protein [K02054]
  APA42C_01870: spermidine/putrescine transporter ATP-binding protein [K02052]
  APA42C_22200: polyamine/opine/phosphonate or spermidine/putrescine transporter ATP-binding protein [K02052]
  iclR (APA42C_16230): transcriptional regulator IclR family [K20539]
  fur (APA42C_22640): transcriptional regulator Fur [K09823]
  ribD (APA42C_18580): riboflavin biosynthesis protein RibD [K11752; EC 3.5.4.26, 1.1.1.193]
  nodT (APA42C_01420): secretion system type I outer membrane efflux pump lipoprotein NodT [K18139]
  nodT (APA42C_09220): secretion system type I outer membrane efflux pump lipoprotein NodT [K18139]
  nodT (APA42C_09620): secretion system type I outer membrane efflux pump lipoprotein NodT [K18139]
  APA42C_10350: dipeptide transporter substrate-binding periplasmic protein [K02035]
  APA42C_15090: dipeptide transporter substrate-binding periplasmic protein [K02035]
  oppB (APA42C_15110): oligopeptide transporter permease protein OppB [K02033]
  oppC (APA42C_15100): oligopeptide transporter permease protein OppC [K02034]
  oppD (APA42C_15120): oligopeptide transporter ATP-binding protein OppD [K02031]
  oppF (APA42C_15130): oligopeptide transporter ATP-binding protein OppF [K02032]
  yidC (APA42C_06660): translocase inner membrane component YidC [K03217]
  secD (APA42C_10580): protein translocase membrane subunit SecD [K12257]
  secE (APA42C_01130): protein translocase subunit SecE [K03073]
  secG (APA42C_12260): protein translocase subunit SecG [K03075]
  secY (APA42C_09510): protein translocase subunit SecY [K03076]
  yajC (APA42C_18340): protein translocase subunit YajC [K03210]
  secA (APA42C_26290): protein translocase subunit SecA [K03070; EC 7.4.2.8]
  ftsY (APA42C_24640): cell division protein FtsY [K03110]
  secB (APA42C_07990): protein translocase subunit SecB [K03071]
  ffh_srp54 (APA42C_17180): signal recognition particle GTPase FFH/SRP54 [K03106; EC 3.6.5.4]
  APA42C_15180: phospholipase C [K01114; EC 3.1.4.3]
